585528.11 (emmamglass/Gardnerella_Pangenome): Arginine and proline metabolism
Organism: Gardnerella vaginalis ATCC 14018 = JCM 11026
16 reactions and 13 genes.
The model file names no subsystems; reactions are grouped by the subsystem or pathway that their identifiers have in BiGG, VMH, KEGG or MetaCyc, so a group may be only a fragment of its pathway.
The model names genes by KEGG entries, such as gvg:HMPREF0421_20325. These are probably homologs, not this organism's own genes.

1. L-erythro-4-Hydroxyglutamate:2-oxoglutarate aminotransferase, EC 2.6.1.1, 2.6.1.23
   (2S,4R)-2-amino-4-hydroxypentanedioate + 2-Oxoglutarate <=> (2R)-2-hydroxy-4-oxopentanedioate + L-Glutamate  (cytosol)
   Genes: gvg:HMPREF0421_20325

2. ATP-L-glutamate 5-phosphotransferase, EC 2.7.2.11
   ATP + L-Glutamate <=> L-Glutamyl 5-phosphate + ADP  (cytosol)
   Genes: gvg:HMPREF0421_20324

3. Glutamate-5-Semialdehyde Dehydrogenase, Glyoxysome, EC 1.2.1.41
   NADPH + H+ + L-Glutamyl 5-phosphate => L-Glutamate5-semialdehyde + NADP + Phosphate  (cytosol)
   Genes: gvg:HMPREF0421_20864

4. Amino-Acid N-Acetyltransferase, EC 2.3.1.1
   Acetyl-CoA + L-Glutamate => N-Acetyl-L-glutamate + CoA + H+  (cytosol)
   Genes: cig:E7741_00380

5. 4-Guanidinobutanamide amidohydrolase, EC 3.5.1.4
   4-Guanidinobutanamide + H2O => 4-Guanidinobutanoate + NH3  (cytosol)
   Genes: vei:Veis_0353 or lagg:B0E33_10030

6. rxn05124, EC 1.4.3.-, 1.4.3.M3
   gamma-L-Glutamylputrescine + H2O + O2 => gamma-glutamyl-gamma-butyraldehyde + H2O2 + NH3  (cytosol)
   Genes: bac:BamMC406_5161

7. HPROa, EC 1.5.1.2
   trans-4-Hydroxy-L-proline + NAD <=> 3-Hydroxy-L-1-pyrroline-5-carboxylate + NADH + 2 H+  (cytosol)
   Genes: gvg:HMPREF0421_20704

8. L-hydroxyproline dehydrogenase (NADP), EC 1.5.1.2
   NADP + trans-4-Hydroxy-L-proline <=> NADPH + 2 H+ + 3-Hydroxy-L-1-pyrroline-5-carboxylate  (cytosol)
   Genes: gvg:HMPREF0421_20704

9. ARGINASE-RXN, EC 3.5.3.1
   H2O + L-Arginine <=> Ornithine + Urea  (cytosol)

10. L-Ornithine Ammonia-Lyase (Cyclizing; L-Proline-Forming), EC 4.3.1.12
   Ornithine => L-Proline + NH3  (cytosol)
   Genes: car:cauri_1343

11. Proline Racemase, EC 5.1.1.4
   L-Proline => D-Proline  (cytosol)
   Genes: hdi:HDIA_0807

12. rxn05776, EC 3.4.11.5
   L-Proline => H2O  (cytosol)
   Genes: rsa:RSal33209_1811

13. 1-pyrroline-5-carboxylate reductase, EC 1.5.1.2
   NADP + L-Proline <=> 1-Pyrroline-5-carboxylate + NADPH + 2 H+  (cytosol)
   Genes: gvg:HMPREF0421_20704

14. 1-pyrroline-5-carboxylate reductase, EC 1.5.1.2
   NAD + L-Proline <=> NADH + 2 H+ + 1-Pyrroline-5-carboxylate  (cytosol)
   Genes: gvg:HMPREF0421_20704

15. Ornithine Decarboxylase, EC 4.1.1.17
   Ornithine + H+ => Putrescine + CO2  (cytosol)
   Genes: nsh:GXM_10276

16. Acetyl-Coa:Putrescine N-Acetyltransferase, EC 2.3.1.57
   Acetyl-CoA + Putrescine => N-Acetylputrescine + CoA + H+  (cytosol)
   Genes: frf:LO80_03075

Genes: gvg:HMPREF0421_20324, gvg:HMPREF0421_20864, gvg:HMPREF0421_20325, car:cauri_1343, nsh:GXM_10276, vei:Veis_0353, lagg:B0E33_10030, frf:LO80_03075, bac:BamMC406_5161, hdi:HDIA_0807, cig:E7741_00380, rsa:RSal33209_1811, gvg:HMPREF0421_20704